Pathway: Nitrogen metabolism - Klebsiella variicola KP5-1
KEGG pathway kpk00910
Organism: Klebsiella variicola KP5-1 (Prokaryotes > Bacteria > Enterobacteria > Klebsiella)
The steps and any description are KEGG's general ones. This genome's genes are matched to them by orthology.
Class: Metabolism > Energy metabolism

The biological process of the nitrogen cycle is a complex interplay among different microorganisms catalyzing different reactions, where nitrogen is found in various oxidation states ranging from +5 in nitrate to -3 in ammonia. The core nitrogen cycle involves four reduction pathways and two oxidation pathways. Nitrogen fixation is the process of reducing atmospheric molecular nitrogen to ammonia, a biologically useful reduced form incorporated into amino acids and other vital compounds. The ability of fixing atmospheric nitrogen by the nitrogenase enzyme complex is present in restricted prokaryotes (diazotrophs). The other reduction pathways are assimilatory nitrate reduction and dissimilatory nitrate reduction both for conversion to ammonia, and denitrification. Denitrification is a respiration in which nitrate or nitrite is reduced as a terminal electron acceptor under low oxygen or anoxic conditions, producing gaseous nitrogen compounds (N2, NO and N2O) to the atmosphere. The two oxidation pathways are nitrification and anaerobic ammonium oxidation (anammox). Nitrification is the oxidation of ammonia (NH3) with oxygen into nitrite followed by the oxidation of nitrite into nitrate. The first step is performed by ammonia-oxidizing microorganisms (e.g., Nitrosomonas and Nitrosococcus) and the second step by nitrite-oxidizing microorganisms (e.g., Nitrobacter). Anammox is a biochemical process of oxidizing ammonium (NH4+) into dinitrogen gas (N2) using nitrite as an electron acceptor. It occurs in the anammoxosome, a membrane bound compartment inside the cytoplasm, of anammox bacteria (e.g., Planctomycetes).

## Assimilatory nitrate reduction, nitrate => ammonia (module M00531, complete in this genome)
1) Nitrate <=> Nitrite. Nitrite + Acceptor + H2O <=> Nitrate + Reduced acceptor (R00798, EC 1.7.99.-). Catalysed by nitrate reductase / nitrite oxidoreductase, alpha subunit: narZ (A593_00645); nitrate reductase / nitrite oxidoreductase, beta subunit: narH (A593_00640); assimilatory nitrate reductase catalytic subunit: A593_00670; nitrate reductase gamma subunit: narI (A593_00630).
2) Nitrite => Ammonia. Ammonia + 3 NAD+ + 2 H2O <=> Nitrite + 3 NADH + 3 H+ (R00787, EC 1.7.1.15, 1.7.1.4). Catalysed by nitrite reductase [NAD(P)H]: A593_00675; nitrite reductase (NADH) large subunit: A593_08955; nitrite reductase (NADH) small subunit: nirD (A593_08960). Alternatively: Ammonia + 3 NADP+ + 2 H2O <=> Nitrite + 3 NADPH + 3 H+ (R00789, EC 1.7.1.4). Catalysed by nitrite reductase [NAD(P)H]: A593_00675.

## Further reactions
* Nitrogen => Ammonia. 16 ATP + Nitrogen + 8 Reduced ferredoxin + 8 H+ + 16 H2O <=> 16 Orthophosphate + 16 ADP + 8 Oxidized ferredoxin + 2 Ammonia + Hydrogen (R05185, EC 1.18.6.1). Catalysed by nitrogenase molybdenum-iron protein alpha chain: A593_02120; nitrogenase iron protein NifH: nifH (A593_02115); nitrogenase molybdenum-iron protein beta chain: A593_02125.
* Nitrate => Nitrite. Nitrate + Hydroquinone <=> Nitrite + Quinone + H2O (R09497, EC 1.7.5.1). Catalysed by nitrate reductase / nitrite oxidoreductase, alpha subunit: narZ; nitrate reductase / nitrite oxidoreductase, beta subunit: narH; nitrate reductase gamma subunit: narI.
* Ammonia => L-Glutamine. ATP + L-Glutamate + Ammonia <=> ADP + Orthophosphate + L-Glutamine (R00253, EC 6.3.1.2). Catalysed by glutamine synthetase: glnA (A593_11000), A593_26050.
* L-Glutamate <=> Ammonia. L-Glutamate + NAD+ + H2O <=> 2-Oxoglutarate + Ammonia + NADH + H+ (R00243, EC 1.4.1.3). Catalysed by glutamate dehydrogenase (NAD(P)+): A593_22005.
* L-Glutamate <=> Ammonia. L-Glutamate + NADP+ + H2O <=> 2-Oxoglutarate + Ammonia + NADPH + H+ (R00248, EC 1.4.1.13, 1.4.1.3, 1.4.1.4). Catalysed by glutamate dehydrogenase (NAD(P)+): A593_22005; glutamate dehydrogenase (NADP+): A593_20780; glutamate synthase (NADPH) large chain: gltB (A593_08315); glutamate synthase (NADPH) small chain: A593_08320.
* L-Glutamine => L-Glutamate. 2 L-Glutamate + NADP+ <=> L-Glutamine + 2-Oxoglutarate + NADPH + H+ (R00114, EC 1.4.1.13). Catalysed by glutamate synthase (NADPH) large chain: gltB; glutamate synthase (NADPH) small chain: A593_08320.
* CO2 => HCO3-. HCO3- + H+ <=> CO2 + H2O (R10092, EC 4.2.1.1). Catalysed by carbonic anhydrase: A593_13475, A593_24980, A593_15080.
* Hydroxylamine => Ammonia. Ammonia + NAD+ + H2O <=> Hydroxylamine + NADH + H+ (R00143, EC 1.7.99.1). Catalysed by hydroxylamine reductase: A593_19055.
* 2-Nitropropane => Nitrite. Ethylnitronate + Oxygen + Reduced FMN <=> Acetaldehyde + Nitrite + FMN + H2O (R00025, EC 1.13.12.16). Catalysed by nitronate monooxygenase: A593_22970.

## Other genes on the map
* A593_00650: nitrate/nitrite transporter NarK [K02575]
* A593_00690: NrtA [K15576]
* A593_00685: nitrate ABC transporter permease [K15577]
* A593_00680: nitrate ABC transporter ATP-binding protein [K15578; EC 7.3.2.4]

## Modules complete in this genome
* Assimilatory nitrate reduction, nitrate => ammonia (M00531)
* Dissimilatory nitrate reduction, nitrate => ammonia (M00530)
* Nitrogen fixation, nitrogen => ammonia (M00175)
